Thalassiosira pseudonana CCMP 1335, acclimated to 200 umol photons m-2 s-1 (jzavorskas/GCB_Diatom): Transport, extracellular
Organism: Thalassiosira pseudonana
53 reactions and 77 genes.

reaction | equation | compartment | EC | gene rule | PMID
CO2 diffusion, extracellular | CO2 [extracellular] <-> CO2 [cytosol] | several | - | - | -
Nitrite transport, extracellular | Nitrite [extracellular] <-> Nitrite [cytosol] | several | - | G_Thaps3a_39592 or G_Thaps3a_27414 or G_Thaps3a_269274 | -
Nitrate transport, extracellular | Nitrate [extracellular] <-> Nitrate [cytosol] | several | - | G_Thaps3a_39592 or G_Thaps3a_27414 or G_Thaps3a_269274 | -
Glycolate permease | H+ [extracellular] + Glycolate [extracellular] <-> H+ [cytosol] + Glycolate [cytosol] | several | - | G_Thaps3a_2087 | -
Selenite transport via diffusion | Selenite [extracellular] <-> Selenite [cytosol] | several | - | - | -
O2 transport, extracellular | Oxygen [extracellular] <-> Oxygen [cytosol] | several | - | - | -
H2O transport, extracellular | H2O [extracellular] <-> H2O [cytosol] | several | - | G_Thaps3a_260756 | -
Ferrous iron uptake (GTP-dependent) | H2O [cytosol] + GTP [cytosol] + Fe2+ [extracellular] -> H+ [cytosol] + Phosphate [cytosol] + GDP [cytosol] + Fe2+ [cytosol] | several | - | - | -
Ammonia transport, extracellular | H+ [cytosol] + NH4+ [cytosol] <-> NH4+ [extracellular] + H+ [extracellular] | several | - | G_Thaps3a_22493_4927 or G_Thaps3a_266084 or G_Thaps3a_268793 or G_Thaps3a_266085 or G_Thaps3a_257031 or G_Thaps3a_21219 or G_Thaps3a_36263 or G_Thaps3a_14096 or G_Thaps3a_21358 | -
Phosphate transport, extracellular | H+ [cytosol] + Phosphate [cytosol] <-> H+ [extracellular] + Phosphate [extracellular] | several | - | G_Thaps3a_8154 or G_Thaps3a_9777 | -
Sulfate transport, extracellular | 2 H+ [cytosol] + Sulfate [cytosol] <-> 2 H+ [extracellular] + Sulfate [extracellular] | several | - | G_Thaps3a_21057 or G_Thaps3a_23088 or G_Thaps3a_12001 or G_Thaps3a_3373 or G_Thaps3a_10191 or G_Thaps3a_25478 | -
Magnesium cation transport | Magnesium cation [extracellular] <-> Magnesium cation [cytosol] | several | - | G_Thaps3a_262046 | -
CO transport via diffusion, extracellular | Carbon monoxide [cytosol] <-> Carbon monoxide [extracellular] | several | - | - | -
Pyrophosphate energized proton pump | H2O [cytosol] + Diphosphate [cytosol] -> 2 Phosphate [cytosol] + H+ [extracellular] | several | 3.6.1.1 | G_Thaps3a_27663 or G_Thaps3a_22010_3957 or G_Thaps3a_256517 or G_Thaps3a_39520 | -
Cyanocob(III)alamin transporter | ATP [cytosol] + H2O [cytosol] + Cyanocob(III)alamin [extracellular] -> H+ [cytosol] + Phosphate [cytosol] + ADP [cytosol] + Cyanocob(III)alamin [cytosol] | several | 3.6.3.33 | G_Thaps3a_11697 | -
Aquacob(III)alamin transporter | ATP [cytosol] + H2O [cytosol] + Aquacob(III)alamin [extracellular] -> H+ [cytosol] + Phosphate [cytosol] + ADP [cytosol] + Aquacob(III)alamin [cytosol] | several | 3.6.3.33 | G_Thaps3a_11697 | -
Dimethylsulfoniopropanoate via proton symport | H+ [cytosol] + 3-(dimethylsulfonio)propanoate [cytosol] <-> H+ [extracellular] + 3-(dimethylsulfonio)propanoate [extracellular] | several | - | G_Thaps3a_22440 | -
Glycine betaine via proton symport | H+ [cytosol] + Betaine [cytosol] <-> H+ [extracellular] + Betaine [extracellular] | several | - | G_Thaps3a_22440 or G_Thaps3a_3793 | -
N-acetyltaurine via proton symport | H+ [cytosol] + N-acetyltaurine [cytosol] <-> H+ [extracellular] + N-acetyltaurine [extracellular] | several | - | G_Thaps3a_23412 | -
Thiamine transport via proton symport | H+ [extracellular] + Thiamine [extracellular] <-> H+ [cytosol] + Thiamine [cytosol] | several | - | G_Thaps3a_6708 | -
Biotin transport | Biotin [extracellular] + H+ [extracellular] <-> H+ [cytosol] + Biotin [cytosol] | several | - | - | -
Formamide transport, extracellular | Formamide [cytosol] <-> Formamide [extracellular] | several | - | - | -
Urate permease | H+ [extracellular] + Urate [extracellular] <-> H+ [cytosol] + Urate [cytosol] | several | - | - | -
Xanthine permease, extracellular | H+ [extracellular] + Xanthine [extracellular] <-> H+ [cytosol] + Xanthine [cytosol] | several | - | G_Thaps3a_30765 or G_Thaps3a_12056_25851 or G_Thaps3a_267876 or G_Thaps3a_260657 | -
Uracil permease, extracellular | H+ [extracellular] + Uracil [extracellular] <-> H+ [cytosol] + Uracil [cytosol] | several | - | G_Thaps3a_30765 or G_Thaps3a_12056_25851 or G_Thaps3a_267876 or G_Thaps3a_260657 | -
UDP-N-acetyl-alpha-D-glucosamine transport, extracellular | UDP-N-acetyl-alpha-D-glucosamine [cytosol] <-> UDP-N-acetyl-alpha-D-glucosamine [extracellular] | several | - | G_Thaps3a_2088 or G_Thaps3u_393 | -
Dihydroxypropanesulfonate transport via diffusion | H+ [cytosol] + (S)-2,3-dihydroxypropane 1-sulfonate [cytosol] <-> H+ [extracellular] + (S)-2,3-dihydroxypropane 1-sulfonate [extracellular] | several | - | G_Thaps3a_23412 | -
Formate transport, extracellular | Formate [cytosol] <-> Formate [extracellular] | several | - | - | -
L-Glutamate via proton symport | H+ [cytosol] + L-Glutamate [cytosol] <-> H+ [extracellular] + L-Glutamate [extracellular] | several | - | - | -
L-Aspartate via proton symport | H+ [cytosol] + L-Aspartate [cytosol] <-> H+ [extracellular] + L-Aspartate [extracellular] | several | - | - | -
L-Isoleucine via proton symport | H+ [cytosol] + L-Isoleucine [cytosol] <-> H+ [extracellular] + L-Isoleucine [extracellular] | several | - | G_Thaps3a_26635 | -
L-Leucine via proton symport | H+ [cytosol] + L-Leucine [cytosol] <-> H+ [extracellular] + L-Leucine [extracellular] | several | - | G_Thaps3a_26635 | -
L-Valine via proton symport | H+ [cytosol] + L-Valine [cytosol] <-> H+ [extracellular] + L-Valine [extracellular] | several | - | G_Thaps3a_26635 | -
L-Threonine via proton symport | H+ [cytosol] + L-Threonine [cytosol] <-> H+ [extracellular] + L-Threonine [extracellular] | several | - | - | -
Glycine via proton symport | H+ [cytosol] + Glycine [cytosol] <-> H+ [extracellular] + Glycine [extracellular] | several | - | - | -
L-Proline via proton symport | H+ [cytosol] + L-Proline [cytosol] <-> H+ [extracellular] + L-Proline [extracellular] | several | - | G_Thaps3a_22440 or G_Thaps3a_3793 | -
ATP transport, extracellular | ATP [cytosol] <-> ATP [extracellular] | several | - | - | -
AMP transport, extracellular | AMP [cytosol] <-> AMP [extracellular] | several | - | - | -
Triphosphate transport, extracellular | H+ [cytosol] + Triphosphate [cytosol] <-> H+ [extracellular] + Triphosphate [extracellular] | several | - | - | -
Sodium-driven chloride bicarbonate exchanger | Bicarbonate [extracellular] + Sodium cation [extracellular] + Chloride [cytosol] <-> Bicarbonate [cytosol] + Chloride [extracellular] + Sodium cation [cytosol] | several | - | G_Thaps3a_23678 or G_Thaps3a_7414 or G_Thaps3a_29080 | -
Chloride:proton antiporter (2:1) | H+ [cytosol] + Chloride [extracellular] <-> H+ [extracellular] + Chloride [cytosol] | several | - | G_Thaps3a_8916 or G_Thaps3a_5505 or G_Thaps3a_7836 | -
Na+/H+ antiport | H+ [extracellular] + Sodium cation [cytosol] -> H+ [cytosol] + Sodium cation [extracellular] | several | - | G_Thaps3a_4725 or G_Thaps3a_5904 or G_Thaps3a_265380 or G_Thaps3a_15246 or G_Thaps3a_21254 or G_Thaps3a_2393 | -
Phosphate/Na+ symport | Phosphate [extracellular] + 2 Sodium cation [extracellular] -> Phosphate [cytosol] + 2 Sodium cation [cytosol] | several | - | G_Thaps3a_8962 or G_Thaps3a_8156 | -
Pyrophosphate energized sodium ion pump | H2O [cytosol] + Diphosphate [cytosol] + Sodium cation [cytosol] -> H+ [cytosol] + 2 Phosphate [cytosol] + Sodium cation [extracellular] | several | 3.6.1.1 | G_Thaps3a_27663 or G_Thaps3a_22010_3957 or G_Thaps3a_256517 or G_Thaps3a_39520 | -
Urea transporter, extracellular | Sodium cation [extracellular] + Urea [extracellular] <-> Urea [cytosol] + Sodium cation [cytosol] | several | - | G_Thaps3a_24250 or G_Thaps3a_264305 | -
Acetate transporter, extracellular | Sodium cation [extracellular] + Acetate [extracellular] <-> Acetate [cytosol] + Sodium cation [cytosol] | several | - | - | -
Choline, sodium cotransport | Sodium cation [extracellular] + Choline [extracellular] <-> Choline [cytosol] + Sodium cation [cytosol] | several | - | G_Thaps3a_5607 or G_Thaps3a_28183 or G_Thaps3a_5041_22552 or G_Thaps3a_20595 or G_Thaps3a_21480 or G_Thaps3a_22820 or G_Thaps3a_22830 or G_Thaps3a_22844 or G_Thaps3a_262743 or G_Thaps3a_22995 | -
L-Alanine:Na+ symporter, extracellular | Sodium cation [extracellular] + L-Alanine [extracellular] <-> L-Alanine [cytosol] + Sodium cation [cytosol] | several | - | G_Thaps3u_463 or G_Thaps3a_265122 or G_Thaps3a_265120 or G_Thaps3a_263385 or G_Thaps3a_25394 or G_Thaps3a_23180 or G_Thaps3a_21347 or G_Thaps3a_20871 or G_Thaps3a_1200 | -
L-Serine:Na+ symporter, extracellular | Sodium cation [extracellular] + L-Serine [extracellular] <-> L-Serine [cytosol] + Sodium cation [cytosol] | several | - | G_Thaps3u_463 or G_Thaps3a_265122 or G_Thaps3a_265120 or G_Thaps3a_263385 or G_Thaps3a_25394 or G_Thaps3a_23180 or G_Thaps3a_21347 or G_Thaps3a_20871 or G_Thaps3a_1200 | -
L-Glutamine:Na+ symporter, extracellular | Sodium cation [extracellular] + L-Glutamine [extracellular] <-> L-Glutamine [cytosol] + Sodium cation [cytosol] | several | - | G_Thaps3u_463 or G_Thaps3a_265122 or G_Thaps3a_265120 or G_Thaps3a_263385 or G_Thaps3a_25394 or G_Thaps3a_23180 or G_Thaps3a_21347 or G_Thaps3a_20871 or G_Thaps3a_1200 | -
L-Histidine:Na+ symporter, extracellular | Sodium cation [extracellular] + L-Histidine [extracellular] <-> L-Histidine [cytosol] + Sodium cation [cytosol] | several | - | G_Thaps3u_463 or G_Thaps3a_265122 or G_Thaps3a_265120 or G_Thaps3a_263385 or G_Thaps3a_25394 or G_Thaps3a_23180 or G_Thaps3a_21347 or G_Thaps3a_20871 or G_Thaps3a_1200 | -
L-Asparagine:Na+ symporter, extracellular | Sodium cation [extracellular] + L-Asparagine [extracellular] <-> L-Asparagine [cytosol] + Sodium cation [cytosol] | several | - | G_Thaps3u_463 or G_Thaps3a_265122 or G_Thaps3a_265120 or G_Thaps3a_263385 or G_Thaps3a_25394 or G_Thaps3a_23180 or G_Thaps3a_21347 or G_Thaps3a_20871 or G_Thaps3a_1200 | -
Silicic acid transport, extracellular | Sodium cation [extracellular] + Silicic acid [extracellular] <-> Sodium cation [cytosol] + Silicic acid [cytosol] | several | - | G_THAPSDRAFT_268895 or G_THAPS_41392 or G_THAPSDRAFT_35133 | -